tRNA charging in an organism or community that the file does not name
Subsystem of bin_041 (David-Lee86/min-com-choc), a genome-scale metabolic model of an organism or community that the file does not name. It holds 21 reactions and 34 genes.

1. CYSTEINE--TRNA-LIGASE-RXN
   a tRNACys + L-cysteine + ATP -> an L-cysteinyl-[tRNACys] + diphosphate + AMP  (cytosol)

2. Glutamate--tRNA ligase
   a tRNAglu + L-glutamate + ATP -> an L-glutamyl-[tRNAGlu] + diphosphate + AMP  (cytosol)

3. ISOLEUCINE--TRNA-LIGASE-RXN
   a tRNAIle + L-isoleucine + ATP -> an L-isoleucyl-[tRNAIle] + diphosphate + AMP  (cytosol)

4. L-leucine:tRNALeu ligase (AMP-forming)
   a tRNALeu + L-leucine + ATP -> an L-leucyl-[tRNALeu] + diphosphate + AMP  (cytosol)

5. ASPARTATE--TRNA-LIGASE-RXN
   tRNAasp + L-aspartate + ATP -> an L-aspartyl-[tRNAasp] + diphosphate + AMP  (cytosol)

6. L-threonine:tRNAThr ligase (AMP-forming)
   a tRNAThr + L-threonine + ATP -> an L-threonyl-[tRNAThr] + diphosphate + AMP  (cytosol)

7. L-serine:tRNASer ligase (AMP-forming)
   a tRNAser + L-serine + ATP -> an L-seryl-[tRNAser] + diphosphate + AMP  (cytosol)

8. L-proline:tRNAPro ligase (AMP-forming)
   a tRNAPro + L-proline + ATP -> an L-prolyl-[tRNAPro] + diphosphate + AMP  (cytosol)

9. GLYCINE--TRNA-LIGASE-RXN
   a tRNAGly + glycine + ATP -> a glycyl-[tRNAGly] + diphosphate + AMP  (cytosol)

10. GlnRS
   a tRNAGln + L-glutamine + ATP -> an L-glutaminyl-[tRNAGln] + diphosphate + AMP  (cytosol)
   Genes: (bin_041_contig1272_2463_2639_-) or (bin_041_contig1272_2856_2984_-) or (bin_041_contig1272_3043_3390_-)

11. L-phenylalanine:tRNAPhe ligase (AMP-forming)
   a tRNAPhe + L-phenylalanine + ATP -> an L-phenylalanyl-[tRNAPhe] + diphosphate + AMP  (cytosol)
   Genes: (bin_041_contig1199_2644_3495_-) or (bin_041_contig1199_2350_2496_-) or (bin_041_contig61_1187_2965_+)

12. HISTIDINE--TRNA-LIGASE-RXN
   a tRNAHis + L-histidine + ATP -> an L-histidyl-[tRNAHis] + diphosphate + AMP  (cytosol)
   Genes: bin_041_contig993_3925_4281_+

13. ARGININE--TRNA-LIGASE-RXN
   a tRNAArg + L-arginine + ATP -> an L-arginyl-[tRNAArg] + diphosphate + AMP  (cytosol)
   Genes: (bin_041_contig802_2979_3608_-) or (bin_041_contig802_1694_2770_-)

14. L-valine:tRNAVal ligase (AMP-forming)
   a tRNAVal + L-valine + ATP -> an L-valyl-[tRNAVal] + diphosphate + AMP  (cytosol)
   Genes: (bin_041_contig400_2_301_-) or (bin_041_contig774_3646_5403_+) or (bin_041_contig638_2447_3211_-) or (bin_041_contig774_2978_3532_+) or (bin_041_contig638_3277_3825_-)

15. ASPARAGINE--TRNA-LIGASE-RXN
   tRNAAsn + L-asparagine + ATP -> an L-asparaginyl-[tRNAAsn] + diphosphate + AMP  (cytosol)
   Genes: (bin_041_contig700_4006_4203_-) or (bin_041_contig791_1947_2573_-) or (bin_041_contig791_2641_3258_-) or (bin_041_contig1176_458_1627_+) or (bin_041_contig1176_289_453_+)

16. ALANINE--TRNA-LIGASE-RXN
   a tRNAAla + L-alanine + ATP -> an L-alanyl-[tRNAAla] + diphosphate + AMP  (cytosol)
   Genes: bin_041_contig916_4339_4710_+

17. L-tryptophan-tRNATrp ligase (AMP-forming)
   L-tryptophan + a tRNATrp + ATP -> AMP + diphosphate + an L-tryptophanyl-[tRNATrp]  (cytosol)
   Genes: bin_041_contig186_44_220_-

18. L-lysine-transfer RNA ligase
   L-lysine + a tRNALys + ATP -> an L-lysyl-[tRNALys] + diphosphate + AMP  (cytosol)
   Genes: (bin_041_contig395_4317_5582_+) or (bin_041_contig722_3_224_+)

19. RXN-16165
   initiator tRNAMet + L-methionine + ATP -> an L-methionyl-[initiator tRNAMet] + diphosphate + AMP  (cytosol)
   Genes: (bin_041_contig197_473_886_-) or (bin_041_contig961_1631_2920_+) or (bin_041_contig961_889_1383_+) or (bin_041_contig197_1272_1622_-) or (bin_041_contig197_2_454_-) or (bin_041_contig961_1410_1616_+) or (bin_041_contig197_649_1026_-)

20. L-methionine:tRNAMet ligase (AMP-forming)
   elongator tRNAMet + L-methionine + ATP -> an L-methionyl-[elongator tRNAMet] + diphosphate + AMP  (cytosol)
   Genes: (bin_041_contig197_473_886_-) or (bin_041_contig961_1631_2920_+) or (bin_041_contig961_889_1383_+) or (bin_041_contig197_1272_1622_-) or (bin_041_contig197_2_454_-) or (bin_041_contig961_1410_1616_+) or (bin_041_contig197_649_1026_-)

21. L-tyrosine:tRNATyr ligase (AMP-forming)
   a tRNATyr + L-tyrosine + ATP -> an L-tyrosyl-[tRNATyr] + diphosphate + AMP  (cytosol)
   Genes: (bin_041_contig165_830_1165_+) or (bin_041_contig924_3496_4299_-) or (bin_041_contig165_3_710_+) or (bin_041_contig296_417_1622_+)

Genes: bin_041_contig1272_2463_2639_-, bin_041_contig1272_2856_2984_-, bin_041_contig1272_3043_3390_-, bin_041_contig1199_2644_3495_-, bin_041_contig1199_2350_2496_-, bin_041_contig61_1187_2965_+, bin_041_contig993_3925_4281_+, bin_041_contig802_2979_3608_-, bin_041_contig802_1694_2770_-, bin_041_contig400_2_301_-, bin_041_contig774_3646_5403_+, bin_041_contig638_2447_3211_-, bin_041_contig774_2978_3532_+, bin_041_contig638_3277_3825_-, bin_041_contig700_4006_4203_-, bin_041_contig791_1947_2573_-, bin_041_contig791_2641_3258_-, bin_041_contig1176_458_1627_+, bin_041_contig1176_289_453_+, bin_041_contig916_4339_4710_+, bin_041_contig186_44_220_-, bin_041_contig395_4317_5582_+, bin_041_contig722_3_224_+, bin_041_contig197_473_886_-, bin_041_contig961_1631_2920_+, bin_041_contig961_889_1383_+, bin_041_contig197_1272_1622_-, bin_041_contig197_2_454_-, bin_041_contig961_1410_1616_+, bin_041_contig197_649_1026_-, bin_041_contig165_830_1165_+, bin_041_contig924_3496_4299_-, bin_041_contig165_3_710_+, bin_041_contig296_417_1622_+